Glycolysis/gluconeogenesis in Clostridium sp. 7_2_43FAA
Subsystem of AGORA 1.03 Clostridium sp. 7_2_43FAA, a genome-scale metabolic model of Clostridium sp. 7_2_43FAA. It holds 33 reactions and 36 genes.

1. 6-phospho-beta-glucosidase, EC 3.2.1.86
   Water + Salicin 6-phosphate => 2-(Hydroxymethyl)phenol + D-Glucose 6-phosphate  (cytosol)
   Genes: 457396.3.peg.1259 or 457396.3.peg.2768 or 457396.3.peg.3007 or (457396.3.peg.581 and 457396.3.peg.582) or 457396.3.peg.592

2. alpha-D-Glucose 6-phosphate ketol-isomerase, EC 5.1.3.15, 5.3.1.9
   D-Glucose 6-phosphate <=> beta-D-glucose 6-phosphate  (cytosol)
   Genes: 457396.3.peg.2902

3. beta-D-Glucose 6-phosphate ketol-isomerase, EC 5.3.1.9
   beta-D-glucose 6-phosphate <=> D-Fructose 6-phosphate  (cytosol)
   Genes: 457396.3.peg.2902

4. Phosphofructokinase, EC 2.7.1.11
   ATP + D-Fructose 6-phosphate => ADP + D-Fructose 1,6-bisphosphate + proton  (cytosol)
   Genes: 457396.3.peg.3230 or 457396.3.peg.857

5. Fructose-Bisphosphate Aldolase, EC 4.1.2.13
   D-Fructose 1,6-bisphosphate <=> Dihydroxyacetone phosphate + Glyceraldehyde 3-phosphate  (cytosol)
   Genes: 457396.3.peg.324

6. Triose-Phosphate Isomerase, EC 5.3.1.1
   Dihydroxyacetone phosphate <=> Glyceraldehyde 3-phosphate  (cytosol)
   Genes: 457396.3.peg.424

7. glyceraldehyde-3-phosphate dehydrogenase (NADP+) irreversible
   Glyceraldehyde 3-phosphate + Water + Nicotinamide adenine dinucleotide phosphate => 3-Phospho-D-glycerate + 2 proton + Nicotinamide adenine dinucleotide phosphate - reduced  (cytosol)
   Genes: 457396.3.peg.17

8. Phosphoglycerate Kinase, EC 2.7.2.3
   3-Phospho-D-glycerate + ATP <=> 3-Phospho-D-glyceroyl phosphate + ADP  (cytosol)
   Genes: 457396.3.peg.423

9. Acylphosphatase, EC 3.6.1.7
   3-Phospho-D-glyceroyl phosphate + Water => 3-Phospho-D-glycerate + proton + hydrogenphosphate  (cytosol)
   Genes: 457396.3.peg.2396

10. Phosphoglycerate Mutase, EC 5.4.2.1, 5.4.2.11, 5.4.2.12
   D-Glycerate 2-phosphate <=> 3-Phospho-D-glycerate  (cytosol)
   Genes: 457396.3.peg.434

11. Glyceraldehyde-3-Phosphate Dehydrogenase, EC 1.2.1.12, 1.2.1.59
   Glyceraldehyde 3-phosphate + Nicotinamide adenine dinucleotide + hydrogenphosphate <=> 3-Phospho-D-glyceroyl phosphate + proton + Nicotinamide adenine dinucleotide - reduced  (cytosol)
   Genes: 457396.3.peg.422

12. D-Glyceraldehyde-3-phosphate:NADP+ oxidoreductase(phosphorylating)
   Glyceraldehyde 3-phosphate + Nicotinamide adenine dinucleotide phosphate + hydrogenphosphate <=> 3-Phospho-D-glyceroyl phosphate + proton + Nicotinamide adenine dinucleotide phosphate - reduced  (cytosol)
   Genes: 457396.3.peg.17

13. Pyrophosphate--fructose 6-phosphate 1-phosphotransferase, beta subunit (EC 2.7.1.90)
   D-Fructose 6-phosphate + Diphosphate => D-Fructose 1,6-bisphosphate + proton + hydrogenphosphate  (cytosol)
   Genes: 457396.3.peg.1967

14. Glucose-6-Phosphate Isomerase, EC 5.3.1.9
   D-Glucose 6-phosphate <=> D-Fructose 6-phosphate  (cytosol)
   Genes: 457396.3.peg.2902

15. Salicin 6 phosphate glucohydrolase
   Water + Salicin 6-phosphate => 2-(Hydroxymethyl)phenol + beta-D-glucose 6-phosphate  (cytosol)
   Genes: 457396.3.peg.1259 or 457396.3.peg.2768 or 457396.3.peg.3007 or (457396.3.peg.581 and 457396.3.peg.582) or 457396.3.peg.592

16. Arbutin 6-phosphate glucohydrolase, EC 3.2.1.86
   Arbutin 6-phosphate + Water => D-Glucose 6-phosphate + Hydroquinone  (cytosol)
   Genes: 457396.3.peg.1259 or 457396.3.peg.2768 or 457396.3.peg.3007 or (457396.3.peg.581 and 457396.3.peg.582) or 457396.3.peg.592

17. Arbutin 6-phosphate glucohydrolase
   Arbutin 6-phosphate + Water => beta-D-glucose 6-phosphate + Hydroquinone  (cytosol)
   Genes: 457396.3.peg.1259 or 457396.3.peg.2768 or 457396.3.peg.3007 or (457396.3.peg.581 and 457396.3.peg.582) or 457396.3.peg.592

18. alcohol dehydrogenase (ethanol), EC 1.1.1.1, 1.1.1.71
   ethanol + Nicotinamide adenine dinucleotide <=> acetaldehyde + proton + Nicotinamide adenine dinucleotide - reduced  (cytosol)
   Genes: 457396.3.peg.1781 or 457396.3.peg.453

19. Aldehyde Dehydrogenase (Acetaldehyde, NAD), EC 1.2.1.3, 1.2.1.5
   acetaldehyde + Water + Nicotinamide adenine dinucleotide => acetate + 2 proton + Nicotinamide adenine dinucleotide - reduced  (cytosol)
   Genes: 457396.3.peg.942

20. 6-phospho-beta-glucosidase
   6-Phospho-beta-D-glucosyl-(1,4)-D-glucose + Water => D-Glucose 6-phosphate + D-glucose  (cytosol)
   Genes: 457396.3.peg.1259 or 457396.3.peg.2768 or 457396.3.peg.3007 or (457396.3.peg.581 and 457396.3.peg.582) or 457396.3.peg.592

21. aldose 1-epimerase (glucose), reversible
   beta D-glucose <=> D-glucose  (cytosol)
   Genes: 457396.3.peg.425

22. Hexokinase (D-Glucose:ATP), EC 2.7.1.1, 2.7.1.2
   ATP + D-glucose => ADP + D-Glucose 6-phosphate + proton  (cytosol)
   Genes: 457396.3.peg.170 or 457396.3.peg.1988 or 457396.3.peg.2617 or 457396.3.peg.72

23. Enolase, EC 4.2.1.11
   D-Glycerate 2-phosphate <=> Water + Phosphoenolpyruvate  (cytosol)
   Genes: 457396.3.peg.447

24. Pyruvate Kinase, EC 2.7.1.40
   ADP + proton + Phosphoenolpyruvate => ATP + pyruvate  (cytosol)
   Genes: 457396.3.peg.2823 or 457396.3.peg.3231

25. L-Lactate Dehydrogenase, EC 1.1.1.27
   (S)-lactate + Nicotinamide adenine dinucleotide <=> proton + Nicotinamide adenine dinucleotide - reduced + pyruvate  (cytosol)
   Genes: 457396.3.peg.3488 or 457396.3.peg.661

26. pyruvate dehydrogenase (lipoamide), EC 1.2.4.1
   proton + lipoamide + pyruvate => S-Acetyldihydrolipoamide + carbon dioxide  (cytosol)

27. pyruvate dehydrogenase (dihydrolipoamide) reversible, EC 2.3.1.12, 2.3.1.168
   S-Acetyldihydrolipoamide + Coenzyme A <=> Acetyl-CoA + dihydrolipoamide  (cytosol)

28. pyruvate dehydrogenase (dihydrolipoamide dehydrogenase)
   dihydrolipoamide + Nicotinamide adenine dinucleotide => proton + lipoamide + Nicotinamide adenine dinucleotide - reduced  (cytosol)

29. Pyruvate,phosphate dikinase., EC 2.7.9.1
   ATP + hydrogenphosphate + pyruvate => AMP + proton + Phosphoenolpyruvate + Diphosphate  (cytosol)
   Genes: 457396.3.peg.2433

30. fructose-1-phosphate kinase, EC 2.7.1.56
   ATP + D-Fructose 1-phosphate => ADP + D-Fructose 1,6-bisphosphate + proton  (cytosol)
   Genes: 457396.3.peg.3258

31. glucose-1-phosphate adenylyltransferase, EC 2.7.7.27
   ATP + D-Glucose 1-phosphate + proton => ADP alpha-D-glucoside(2-) + Diphosphate  (cytosol)
   Genes: 457396.3.peg.3477 and 457396.3.peg.3478 and 457396.3.peg.3484 and 457396.3.peg.3485

32. ATPD-glucose 6-phosphotransferase
   ATP + beta D-glucose => ADP + beta-D-glucose 6-phosphate + proton  (cytosol)
   Genes: 457396.3.peg.170 or 457396.3.peg.1988 or 457396.3.peg.2617 or 457396.3.peg.72

33. Phosphofructokinase, EC 2.7.1.11, 2.7.1.144, 2.7.1.56
   ATP + D-Tagatose 6-phosphate => ADP + proton + D-Tagatose 1,6-biphosphate  (cytosol)
   Genes: 457396.3.peg.1967 or 457396.3.peg.3230 or 457396.3.peg.3258 or 457396.3.peg.857